Pathway: One carbon pool by folate - Moritella sp. 24
KEGG pathway mori00670
Organism: Moritella sp. 24 (Prokaryotes > Bacteria > other Gammaproteobacteria > Alteromonadales)
The steps and any description are KEGG's general ones. This genome's genes are matched to them by orthology.
Only part of this genome's gene assignments is listed here.
Class: Metabolism > Metabolism of cofactors and vitamins

[Reactions]
* Tetrahydrofolate <=> 5,10-Methylenetetrahydrofolate. [Protein]-S8-aminomethyldihydrolipoyllysine + Tetrahydrofolate <=> Dihydrolipoylprotein + 5,10-Methylenetetrahydrofolate + Ammonia (R04125, EC 2.1.2.10). Catalysed by glycine cleavage system T protein (aminomethyltransferase): gcvT (HWV00_04315).
* 5,10-Methenyltetrahydrofolate => Folinic acid. Folinic acid <=> 5,10-Methenyltetrahydrofolate + H2O (R02300, EC 2.1.2.10). Catalysed by glycine cleavage system T protein (aminomethyltransferase): gcvT.
* 10-Formyltetrahydrofolate => Tetrahydrofolate. 10-Formyltetrahydrofolate + H2O <=> Formate + Tetrahydrofolate (R00944, EC 3.5.1.10). Catalysed by formyltetrahydrofolate deformylase: purU (HWV00_16205).
